Histidine metabolism in Cruoricaptor ignavus
Subsystem of 1118202.5 (emmamglass/ProbioticsAndWomensHealth), a genome-scale metabolic model of Cruoricaptor ignavus. It holds 6 reactions and 8 genes.
The model file names no subsystems; reactions are grouped by the subsystem or pathway that their identifiers have in BiGG, VMH, KEGG or MetaCyc, so a group may be only a fragment of its pathway.
Identifiers like cio:CEQ15_15715 are KEGG genes, often of other species, which seem to stand in for this genome's matching genes.

1. 4-imidazolone-5-propanoate amidohydrolase (rxn01642_c), EC 3.5.2.7
   4-Imidazolone-5-propanoate + H2O → N-Formimino-L-glutamate  (cytosol)
   Genes: cio:CEQ15_15715

2. L-Histidine Ammonia-Lyase (Urocanate-Forming) (rxn00867_c), EC 4.3.1.3
   L-Histidine → Urocanate + NH3  (cytosol)
   Genes: chry:CEY12_12900 or cben:EG339_08965

3. 4,5-Dihydro-4-oxo-5-imidazolepropanoate hydro-lyase (rxn02085_c), EC 4.2.1.49
   4-Imidazolone-5-propanoate ⇌ H2O + Urocanate  (cytosol)
   Genes: cih:ATE47_09115

4. GLUTAMIDOTRANS-RXN (rxn19830_c), EC 2.4.2.-, 4.1.3.-, 4.3.2.10
   phosphoribulosylformimino-AICAR-phosphate + L-Glutamine → D-erythro-imidazol-glycerol-phosphate + L-Glutamate + H+ + AICAR  (cytosol)
   Genes: rsy:RSUY_05230

5. N-Formimino-L-glutamate formiminohydrolase (rxn01639_c), EC 3.5.3.8
   Formamide + L-Glutamate → N-Formimino-L-glutamate + H2O  (cytosol)
   Genes: cnr:EB819_09180 or gaa:HX109_03310

6. Imidazole acetaldehyde:NAD+ oxidoreductase (rxn32516_c), EC 1.2.1.3
   Imidazole acetaldehyde + H2O + NAD ⇌ 4-Imidazoleacetate + NADH + 2 H+  (cytosol)
   Genes: sld:T261_0279